Vitamin B12 metabolism in Cutibacterium acnes TypeIA2 P acn17
Subsystem of AGORA2 Cutibacterium acnes TypeIA2 P acn17, a genome-scale metabolic model of Cutibacterium acnes TypeIA2 P acn17, version 2.01. It holds 28 reactions and 29 genes.

reaction | equation | compartment | EC | gene rule | PMID
CBIAT: Cobinamide adenyltransferase | ATP + Cobinamide + H+ ⇌ Adenosyl cobinamide + triphosphate(5-) | cytosol | 2.5.1.17 | TIA2EST22_RS02170 | -
ADOCBIK: Adenosyl cobinamide kinase | Adenosyl cobinamide + ATP → Adenosyl cobinamide phosphate + ADP + H+ | cytosol | 2.7.1.156 | WP_002519768.1 or TIA2EST22_RS11600 or TIA2EST22_RS11610 | -
ACBIPGT: Adenosyl cobinamide phosphate guanyltransferase | Adenosyl cobinamide phosphate + GTP + H+ → Adenosine-GDP-cobinamide + Diphosphate | cytosol | 2.7.1.156 | 1114967.3.461_35.peg | -
ADOCBLS: Adenosylcobalamin 5-phosphate synthase | Adenosine-GDP-cobinamide + N1-(alpha-D-ribosyl)-5,6-dimethylbenzimidazole → Adenosylcobalamin + GMP + H+ | cytosol | 3.1.3.73 | 1114967.3.462_37.peg | -
ADOCBIK2: Adenosyl cobinamide kinase (GTP) | Adenosyl cobinamide + GTP → Adenosyl cobinamide phosphate + GDP + H+ | cytosol | 2.7.1.156 | WP_002519768.1 or TIA2EST22_RS11600 or TIA2EST22_RS11610 | -
CPC3MT: precorrin-3B C17-methyltransferase | S-Adenosyl-L-methionine + cobalt-precorrin 3 → S-Adenosyl-L-homocysteine + cobalt-precorrin 4 | cytosol | 2.1.1.131 | 1114967.3.442_9.peg | -
P1CM: S adenosyl L methionine precorrin 1 C methyltransferase | S-Adenosyl-L-methionine + Precorrin 1 ⇌ S-Adenosyl-L-homocysteine + dihydrosirohydrochlorin | cytosol | - | TIA2EST22_RS01640 or TIA2EST22_RS02100 or TIA2EST22_RS02180 | -
UPP3MT3: S adenosyl L methionine uroporphyrinogen III C methyltransferase | S-Adenosyl-L-methionine + Uroporphyrinogen III ⇌ S-Adenosyl-L-homocysteine + H+ + Precorrin 1 | cytosol | - | TIA2EST22_RS02180 or TIA2EST22_RS02100 or TIA2EST22_RS01640 | -
PC20M: precorrin-2 C20-methyltransferase | S-Adenosyl-L-methionine + dihydrosirohydrochlorin → S-Adenosyl-L-homocysteine + H+ + Precorrin 3 A | cytosol | 2.1.1.130 | 1114967.3.440.peg | -
SHCHD2: sirohydrochlorin dehydrogenase (NAD) | dihydrosirohydrochlorin + NAD+ → H+ + NADH + sirohydrochlorin | cytosol | 1.3.1.76, 2.1.1.107 | 1114967.3.344_2.peg or 1114967.3.443_1_2.peg or 1114967.3.443_1_2.peg or 1114967.3.459_2.peg | -
SHCHF: sirohydrochlorin ferrochelatase | Fe2+ + sirohydrochlorin → 3 H+ + Siroheme | cytosol | 2.1.1.107, 1.3.1.76, 4.99.1.4 | - | -
CPC6R: precorrin-6A reductase | cobalt-precorrin 6 + H+ + NADPH → cobalt-dihydro-precorrin 6 + NADP+ | cytosol | 1.3.1.54 | 1114967.3.460_15.peg | -
CPC6MT: precorrin-6Y C5,15-methyltransferase (decarboxylating) | 2 S-Adenosyl-L-methionine + cobalt-dihydro-precorrin 6 → 2 S-Adenosyl-L-homocysteine + CO2 + cobalt-precorrin 8 + H+ | cytosol | 2.1.1.132 | 1114967.3.456_21.peg | -
CPC8MM: precorrin-8X methylmutase | cobalt-precorrin 8 ⇌ Cobyrinate | cytosol | 5.4.1.2 | 1114967.3.450_24.peg | -
CYRDAS: Cob(II)yrinate a,c-diamide synthase (glutamine-hydrolysing) | 2 ATP + Cobyrinate + 2 L-glutamine + H2O → 2 ADP + Cob(II)yrinate a,c diamide + 2 L-glutamate + H+ + Diphosphate | cytosol | 6.3.1.- | 1114967.3.458_27.peg | -
CYRDAR: cob(II)yrinic acid a,c-diamide reductase | 2 Cob(II)yrinate a,c diamide + NADH → 2 Cob(I)yrinate a,c diamide + H+ + NAD+ | cytosol | 1.16.8.1 | TIA2EST22_RS04725 | -
CYRDAAT: cob(I)yrinic acid a,c-diamide adenosyltransferase | ATP + Cob(I)yrinate a,c diamide + H+ → Adenosyl cobyrinate diamide + triphosphate(5-) | cytosol | 2.5.1.17 | 1114967.3.1287_31.peg or 1114967.3.457_31.peg | -
ADCYRS: adenosylcobyric acid synthase (glutamine-hydrolysing) | Adenosyl cobyrinate diamide + 4 ATP + 4 L-glutamine + 4 H2O → adenosyl-cobyric acid + 4 ADP + 4 L-glutamate + 4 H+ + 4 phosphate | cytosol | 6.3.5.10 | 1114967.3.439.peg | -
ADCPS2: adenosylcobinamide-phosphate synthase | adenosyl-cobyric acid + D-1-Aminopropan-2-ol O-phosphate + ATP → Adenosyl cobinamide phosphate + ADP + H+ + phosphate | cytosol | 6.3.1.10 | 1114967.3.438_33.peg | -
CPPPGO2: Oxygen Independent coproporphyrinogen-III oxidase | 2 S-Adenosyl-L-methionine + Coproporphyrinogen III → 2 CO2 + 2 5-Deoxyadenosine + 2 L-methionine + Protoporphyrinogen IX | cytosol | 1.3.99.22 | - | -
PC17M: precorrin-3B C17-methyltransferase | S-Adenosyl-L-methionine + Precorrin 3B → S-Adenosyl-L-homocysteine + 3 H+ + Precorrin 4 | cytosol | 2.1.1.131 | 1114967.3.442_9.peg | -
PC11M: precorrin-4 C11-methyltransferase | S-Adenosyl-L-methionine + Precorrin 4 → S-Adenosyl-L-homocysteine + H+ + Precorrin 5 | cytosol | 2.1.1.133 | 1114967.3.441.peg | -
R05219: Precorrin 5 <=> Precorrin 6X | S-Adenosyl-L-methionine + H2O + Precorrin 5 → Acetate + S-Adenosyl-L-homocysteine + H+ + Precorrin 6A | cytosol | 2.1.1.152 | 1114967.3.1969.peg | -
PC6AR: precorrin-6A reductase | H+ + NADPH + Precorrin 6A → NADP+ + Precorrin 6B | cytosol | 1.3.1.54 | 1114967.3.460_15.peg | -
PC8XM: precorrin-8X methylmutase | H+ + Precorrin 8 → Hydrogenobyrinate | cytosol | 5.4.1.2 | 1114967.3.450_24.peg | -
R05224: Hydrogenobyrinate  <=> Hydrogenobyrinate a,c diamide | 2 ATP + 2 L-glutamine + H2O + Hydrogenobyrinate → 2 ADP + 2 L-glutamate + H+ + Hydrogenobyrinate a,c diamide + Diphosphate | cytosol | 6.3.5.9, 6.3.5.11 | 1114967.3.458_27.peg | -
COCHL: cobaltochelatase | ATP + Co2+ + H2O + Hydrogenobyrinate a,c diamide → ADP + Cob(II)yrinate a,c diamide + 3 H+ + phosphate | cytosol | 6.6.1.2 | 1114967.3.108_48.peg or 1114967.3.109_48_47.peg or 1114967.3.109_48_47.peg or 1114967.3.837_48_47.peg or 1114967.3.837_48_47.peg or 1114967.3.838_48_47.peg or 1114967.3.838_48_47.peg | -
RZ5PP: alpha-ribazole 5-phosphate phosphatase | N1-(5-Phospho-alpha-D-ribosyl)-5,6-dimethylbenzimidazole + H2O → phosphate + N1-(alpha-D-ribosyl)-5,6-dimethylbenzimidazole | cytosol | 3.1.3.- | - | -